Riboflavin metabolism in an organism or community that the file does not name
Subsystem of SRR9275538.asm1 (Gibbons-Lab/2021_microbiome_course_data), a genome-scale metabolic model of an organism or community that the file does not name. It holds 3 reactions and 2 genes.
The model file names no subsystems; reactions are grouped by the subsystem or pathway that their identifiers have in BiGG, VMH, KEGG or MetaCyc, so a group may be only a fragment of its pathway.

1. Acid phosphatase (FMN) (ACP1_FMN), EC 3.1.3.102, 3.1.3.2
   FMN C17H19N4O9P + H2O => Phosphate + Riboflavin C17H20N4O6  (cytosol)
   Genes: k141_72_104
   Rhea 35587, 35588; KEGG R00548; MetaNetX MNXR95393

2. GTP cyclohydrolase II (GTPCII)
   GTP + 3 H2O => 2 5 Diamino 6 hydroxy 4 5 phosphoribosylamino pyrimidine + Formate + 2 H+ + Diphosphate  (cytosol)
   MetaNetX MNXR100454

3. Diaminohydroxyphosphoribosylaminopyrimidine deaminase (DHPPDA)
   2 5 Diamino 6 hydroxy 4 5 phosphoribosylamino pyrimidine + H2O + H+ => 5-Amino-6-(5'-phosphoribosylamino)uracil + Ammonium  (cytosol)
   Genes: k141_41_6
   MetaNetX MNXR97430